One subsystem of blankName (saracardoso/Metabolic_Models), a genome-scale metabolic model of Homo sapiens: 65 reactions and 53 genes.

1. MAR03809, EC 2.1.3.3
   citrulline + H+ + Pi => carbamoyl-phosphate + ornithine  (mitochondria)
   Genes: OTC
   Evidence: PMID 12788037, 893420
   Rhea 19516, 19513; KEGG R01398; MetaNetX MNXR102137 Closed in the default model.

2. MAR03807, EC 2.6.1.13
   AKG + ornithine => glutamate + L-glutamate 5-semialdehyde  (mitochondria)
   Genes: OAT
   Evidence: PMID 11465067, 3816496, 6819292
   KEGG R00667; MetaNetX MNXR102220 Closed in the default model.

3. MAR03806, EC 1.5.1.12
   glutamate + 2 H+ + NADH => H2O + L-glutamate 5-semialdehyde + NAD+  (mitochondria)
   Genes: ALDH4A1
   Evidence: PMID 1286669, 2211729
   Rhea 30238, 30235; KEGG R00245; MetaNetX MNXR103352 Closed in the default model.

4. MAR03895, EC 2.7.2.11
   ATP + glutamate => ADP + glutamyl-5-phosphate  (mitochondria)
   Genes: ALDH18A1
   Evidence: PMID 10736367, 8761662
   KEGG R00239; MetaNetX MNXR100277 Closed in the default model.

5. MAR03897, EC 1.2.1.41
   glutamyl-5-phosphate + H+ + NADPH => L-glutamate 5-semialdehyde + NADP+ + Pi  (mitochondria)
   Genes: ALDH18A1
   Evidence: PMID 10736367, 8761662
   KEGG R03313; MetaNetX MNXR99896 Closed in the default model.

6. MAR08416
   acetyl-CoA + glutamate => CoA + H+ + N-acetyl-L-glutamate  (mitochondria)
   Genes: NAGS
   Rhea 24293, 24292; KEGG R00259; MetaNetX MNXR95259 Closed in the default model.

7. MAR03816, EC 3.5.3.1
   arginine + H2O => ornithine + urea  (cytosol)
   Genes: ARG2 or ARG1
   Evidence: PMID 12055339, 3583682, 743206, 9144563
   KEGG R00551; MetaNetX MNXR95945

8. MAR04212, EC 4.1.1.17
   H+ + ornithine => CO2 + putrescine  (cytosol)
   Genes: ODC1
   Evidence: PMID 10623504, 15670771, 6853503, 8608396
   Rhea 22965, 22964; KEGG R00670; MetaNetX MNXR102209

9. MAR04075, EC 2.5.1.16
   putrescine + S-adenosylmethioninamine => 5-methylthioadenosine + H+ + spermidine  (cytosol)
   Genes: SRM
   Evidence: PMID 2730590, 3109311
   Rhea 12722, 12721; KEGG R01920; MetaNetX MNXR95860

10. MAR05384, EC 2.4.2.28
   5-methylthioadenosine + Pi => adenine + methylthioribose-1p  (cytosol)
   Genes: MTAP
   Evidence: PMID 1903946, 415762, 5378381, 7732755
   Rhea 11853, 11852; KEGG R01402; MetaNetX MNXR101745

11. MAR04077, EC 2.5.1.16, 2.5.1.22
   S-adenosylmethioninamine + spermidine => 5-methylthioadenosine + H+ + spermine  (cytosol)
   Genes: SMS or SRM
   Evidence: PMID 2730590, 3109311
   KEGG R02869; MetaNetX MNXR96042

12. MAR06938, EC 2.3.1.57
   CoA + H+ + N1-acetylspermidine <=> acetyl-CoA + spermidine  (cytosol)
   Genes: SAT1 or SAT2
   Evidence: PMID 10978316
   MetaNetX MNXR104491

13. MAR06940
   CoA + H+ + N8-acetylspermidine <=> acetyl-CoA + spermidine  (cytosol)
   MetaNetX MNXR104492

14. MAR08603, EC 2.3.1.57
   acetyl-CoA + putrescine => CoA + H+ + N-acetylputrescine  (cytosol)
   Genes: SAT1 or SAT2
   Rhea 25182, 25181; KEGG R01154; MetaNetX MNXR103335

15. MAR08604, EC 1.4.3.4
   H2O + N-acetylputrescine + O2 => H+ + H2O2 + N4-acetylaminobutanal + NH3  (cytosol)
   Genes: AOC1 or MAOB or AOC3 or AOC2 or MAOA
   KEGG R04025; MetaNetX MNXR95900

16. MAR08605, EC 1.2.1.3
   H2O + N4-acetylaminobutanal + NAD+ => 4-acetamidobutanoate + 2 H+ + NADH  (cytosol)
   Genes: ALDH3A2 or ALDH2 or ALDH1B1 or ALDH9A1 or ALDH7A1
   KEGG R05050; MetaNetX MNXR101805

17. MAR06965, EC 2.5.1.46
   dehydrospermidine + H+ + NADH <=> NAD+ + spermidine  (cytosol)
   Genes: DHPS
   Evidence: PMID 9188485, 9188485, 9188485, 9188485
   Rhea 19908, 19905; KEGG R07477; MetaNetX MNXR103562

18. MAR08606, EC 1.4.3.22
   H2O + O2 + putrescine => 4-aminobutanal + H+ + H2O2 + NH3  (cytosol)
   Genes: AOC1 or AOC2
   KEGG R01151; MetaNetX MNXR103334 Closed in the default model.

19. MAR08425, EC 3.5.1.14
   H2O + N-acetylornithine <=> acetate + ornithine  (cytosol)
   Genes: ABHD14A-ACY1 or ACY1
   KEGG R00669; MetaNetX MNXR95377

20. MAR03832, EC 3.5.3.6
   arginine + H2O => citrulline + H+ + NH3  (cytosol)
   KEGG R00552 Closed in the default model.

21. MAR03956, EC 4.2.1.1
   CO2 + H2O => H+ + HCO3-  (mitochondria)
   Genes: CA5B or CA5A
   Rhea 10750, 10748; KEGG R10092; MetaNetX MNXR100482

22. MAR04073, EC 4.1.1.50
   H+ + SAM => CO2 + S-adenosylmethioninamine  (cytosol)
   Genes: AMD1
   Evidence: PMID 1764068
   Rhea 15982, 15981; KEGG R00178; MetaNetX MNXR95455

23. MAR04190, EC 1.14.13.39
   arginine + H+ + NADPH + O2 => H2O + N-(omega)-hydroxyarginine + NADP+  (cytosol)
   Genes: NOS2 or NOS1 or NOS3
   Evidence: PMID 11125020, 7515853
   KEGG R00558; MetaNetX MNXR102006, MNXR106582 Closed in the default model.

24. MAR03993, EC 1.14.13.39
   2 N-(omega)-hydroxyarginine + NADPH + 2 O2 => 2 citrulline + H+ + 2 H2O + NADP+ + 2 NO  (cytosol)
   Genes: NOS2 or NOS1 or NOS3
   KEGG R00111; MetaNetX MNXR102007, MNXR106395 Closed in the default model.

25. MAR04191, EC 4.1.1.19
   arginine + H+ => agmatine + CO2  (mitochondria)
   Genes: AZIN2
   Evidence: PMID 10800966, 14738999
   KEGG R00566; MetaNetX MNXR95940

26. MAR04424, EC 3.5.3.11
   agmatine + H2O => putrescine + urea  (mitochondria)
   Genes: AGMAT
   Evidence: PMID 11804860, 14648699
   Rhea 13930, 13929; KEGG R01157; MetaNetX MNXR95554 Closed in the default model.

27. MAR04422, EC 4.1.1.17
   H+ + ornithine => CO2 + putrescine  (extracellular)
   Genes: ODC1
   Evidence: PMID 10623504, 15670771, 6853503, 8608396
   Rhea 22965, 22964; KEGG R00670; MetaNetX MNXR102209

28. MAR04423, EC 1.4.3.10, 1.4.3.6
   H2O + O2 + putrescine => 4-aminobutanal + H+ + H2O2 + NH3  (extracellular)
   Genes: AOC1 or AOC3 or AOC2
   Evidence: PMID 12072962, 15795708, 17006978, 6403048
   KEGG R01151; MetaNetX MNXR103334 Closed in the default model.

29. MAR04583, EC 2.1.1.2
   creatine + H+ + SAH <=> guanidinoacetate + SAM  (cytosol)
   Genes: GAMT
   Evidence: PMID 11165387, 12969151, 13192118, 15465786, 8547310
   KEGG R01883; MetaNetX MNXR107215, MNXR99917

30. MAR06932, EC 1.4.3.6, 1.4.3.21, 1.4.3.22
   H2O + O2 + spermine => H+ + H2O2 + NH3 + spermine monoaldehyde  (extracellular)
   Genes: AOC1 or AOC3 or AOC2
   Evidence: PMID 7040832, 10047787
   MetaNetX MNXR103467 Closed in the default model.

31. MAR06935, EC 1.4.3.6, 1.4.3.21, 1.4.3.22
   H2O + O2 + spermine monoaldehyde => H+ + H2O2 + NH3 + spermine dialdehyde  (extracellular)
   Genes: AOC1 or AOC3 or AOC2
   Evidence: PMID 10047787, 7040832
   MetaNetX MNXR103472 Closed in the default model.

32. MAR06942, EC 1.4.3.6, 1.4.3.21, 1.4.3.22
   H2O + O2 + spermidine => H+ + H2O2 + NH3 + spermidine monoaldehyde 1  (extracellular)
   Genes: AOC1 or AOC3 or AOC2
   Evidence: PMID 10047787, 7040832
   MetaNetX MNXR103473 Closed in the default model.

33. MAR06948, EC 1.4.3.6, 1.4.3.21, 1.4.3.22
   H2O + O2 + spermidine monoaldehyde 1 => H+ + H2O2 + NH3 + spermidine dialdehyde  (extracellular)
   Genes: AOC1 or AOC3 or AOC2
   Evidence: PMID 7040832, 10047787
   MetaNetX MNXR103885 Closed in the default model.

34. MAR06945, EC 1.4.3.6, 1.4.3.21, 1.4.3.22
   H2O + O2 + spermidine => H+ + H2O2 + NH3 + spermidine monoaldehyde 2  (extracellular)
   Genes: AOC1 or AOC3 or AOC2
   Evidence: PMID 7040832, 10047787
   MetaNetX MNXR103468 Closed in the default model.

35. MAR06951, EC 1.4.3.6, 1.4.3.21, 1.4.3.22
   H2O + O2 + spermidine monoaldehyde 2 => H+ + H2O2 + NH3 + spermidine dialdehyde  (extracellular)
   Genes: AOC1 or AOC3 or AOC2
   Evidence: PMID 10047787, 7040832
   MetaNetX MNXR103469 Closed in the default model.

36. MAR06966, EC 2.5.1.46
   1,3-diaminopropane + 1-pyrroline <=> dehydrospermidine  (cytosol)
   Genes: DHPS
   Evidence: PMID 9188485, 9188485, 9188485, 9188485
   MetaNetX MNXR103563

37. MAR08426, EC 3.5.3.1
   arginine + H2O => ornithine + urea  (mitochondria)
   Genes: ARG2 or ARG1
   KEGG R00551; MetaNetX MNXR95945 Closed in the default model.

38. MAR08427, EC 2.7.3.2
   ADP + creatine-phosphate + H+ => ATP + creatine  (mitochondria)
   Genes: CKM or CKMT2 or CKB or CKMT1A or CKMT1B
   MetaNetX MNXR96757 Closed in the default model.

39. MAR08431
   creatine-phosphate => creatinine + Pi  (cytosol)
   MetaNetX MNXR96917

40. MAR08432, EC 1.5.8.3
   FAD + sarcosine + THF => 5,10-methylene-THF + FADH2 + glycine  (mitochondria)
   Genes: SARDH
   MetaNetX MNXR104274 Closed in the default model.

41. 2, 3-Diketo-5-Methylthio-1-Phosphopentane Degradation Reaction
   2,3-diketo-5-methylthiopentyl-1-phosphate + H2O + O2 => 4-methylthio-2-oxobutanoic acid + formate + 2 H+ + Pi  (cytosol)
   Evidence: PMID 2543672
   MetaNetX MNXR97497 Closed in the default model.

42. MAR08607
   4-methylthio-2-oxobutanoic acid + glutamine + 2 H+ => glutamate + methionine  (cytosol)
   MetaNetX MNXR105128

43. L-Arginine, NADPH:Oxygen Oxidoreductase (Nitric-Oxide-Forming), EC 1.14.13.39
   arginine + 2 NADPH + 2 O2 => citrulline + 2 H2O + 2 NADP+ + NO  (cytosol)
   Genes: NOS2 or NOS1 or NOS3
   Evidence: PMID 11125020, 7515853

44. MAR03819, EC 1.5.1.12
   1-pyrroline-5-carboxylate + H+ + H2O => L-glutamate 5-semialdehyde  (cytosol)
   Genes: ALDH4A1
   KEGG R03314; MetaNetX MNXR99897 Closed in the default model.

45. MAR03820, EC 1.5.1.12
   1-pyrroline-5-carboxylate + H+ + H2O => L-glutamate 5-semialdehyde  (mitochondria)
   Genes: ALDH4A1
   Evidence: PMID 1286669, 2211729, 8621661
   KEGG R03314; MetaNetX MNXR99897 Closed in the default model.

46. MAR03833, EC 1.5.1.2
   1-pyrroline-5-carboxylate + 2 H+ + NADPH => NADP+ + proline  (cytosol)
   Genes: PYCR3 or PYCR2 or PYCR1 or LEFTY1
   Evidence: PMID 12514185, 2722838, 3768405, 6250440
   KEGG R01251; MetaNetX MNXR102302 Closed in the default model.

47. MAR04776, EC 1.14.11.2
   AKG + O2 + proline => CO2 + succinate + trans-4-hydroxy-L-proline  (cytosol)
   Genes: P4HA2 or P4HA1 or P4HA3
   KEGG R01252; MetaNetX MNXR103186

48. MAR04778, EC 1.5.1.2
   NAD+ + trans-4-hydroxy-L-proline => 2 H+ + L-1-pyrroline-3-hydroxy-5-carboxylate + NADH  (cytosol)
   Genes: PYCR3 or PYCR2 or PYCR1 or LEFTY1
   Evidence: PMID 12514185, 3768405, 6250440, 675382
   KEGG R03291; MetaNetX MNXR100698 Closed in the default model.

49. MAR04780, EC 1.5.1.2
   NADP+ + trans-4-hydroxy-L-proline => 2 H+ + L-1-pyrroline-3-hydroxy-5-carboxylate + NADPH  (cytosol)
   Genes: PYCR3 or PYCR2 or PYCR1 or LEFTY1
   Evidence: PMID 12514185, 3768405, 6250440, 675382
   KEGG R03293; MetaNetX MNXR100699 Closed in the default model.

50. MAR08610, EC 1.5.99.8
   FAD + proline => 1-pyrroline-5-carboxylate + FADH2 + H+  (cytosol)
   Genes: PRODH2
   KEGG R10507; MetaNetX MNXR103187 Closed in the default model.

51. MAR03835, EC 1.5.1.2
   1-pyrroline-5-carboxylate + 2 H+ + NADH => NAD+ + proline  (cytosol)
   Genes: PYCR3 or PYCR2 or PYCR1 or LEFTY1
   Evidence: PMID 12376638, 12514185, 16730026, 3768405, 6250440, 9003320
   KEGG R01248; MetaNetX MNXR102303 Closed in the default model.

52. MAR03837, EC 1.5.1.2
   1-pyrroline-5-carboxylate + 2 H+ + NADH => NAD+ + proline  (mitochondria)
   Genes: PYCR3 or PYCR2 or PYCR1 or LEFTY1
   KEGG R01248; MetaNetX MNXR102303 Closed in the default model.

53. MAR04777, EC 1.14.11.2
   AKG + O2 + proline => CO2 + succinate + trans-4-hydroxy-L-proline  (mitochondria)
   Genes: P4HA2 or P4HA1 or P4HA3
   KEGG R01252; MetaNetX MNXR103186 Closed in the default model.

54. MAR04779, EC 1.5.1.2
   NAD+ + trans-4-hydroxy-L-proline => 2 H+ + L-1-pyrroline-3-hydroxy-5-carboxylate + NADH  (mitochondria)
   Genes: PYCR3 or PYCR2 or PYCR1 or LEFTY1
   Evidence: PMID 12514185, 3768405, 6250440, 675382
   KEGG R03291; MetaNetX MNXR100698 Closed in the default model.

55. MAR04784, EC 1.5.1.12
   2 H2O + L-1-pyrroline-3-hydroxy-5-carboxylate + NAD+ => H+ + L-erythro-4-hydroxyglutamate + NADH  (mitochondria)
   Genes: ALDH4A1
   Evidence: PMID 1286669, 15535970, 2211729
   KEGG R04444; MetaNetX MNXR102616

56. MAR04786, EC 2.6.1.1, 2.6.1.23
   AKG + L-erythro-4-hydroxyglutamate => 4-hydroxy-2-oxoglutarate + glutamate  (mitochondria)
   Genes: GOT1 or GOT2
   KEGG R05052; MetaNetX MNXR109292 Closed in the default model.

57. MAR04787, EC 4.1.3.16
   4-hydroxy-2-oxoglutarate => glyoxalate + pyruvate  (mitochondria)
   Genes: HOGA1
   KEGG R00470; MetaNetX MNXR97219

58. MAR08097, EC 1.5.1.12
   2 H+ + L-erythro-4-hydroxyglutamate + NADH => H2O + L-4-hydroxyglutamate semialdehyde + NAD+  (mitochondria)
   Genes: ALDH4A1
   KEGG R05051; MetaNetX MNXR95015 Closed in the default model.

59. MAR08098, EC 2.6.1.21
   L-erythro-4-hydroxyglutamate + OAA => 4-hydroxy-2-oxoglutarate + aspartate  (mitochondria)
   Genes: GOT2
   KEGG R05053; MetaNetX MNXR109293, MNXR97910

60. MAR04785, EC 1.5.1.12
   2 H2O + L-1-pyrroline-3-hydroxy-5-carboxylate + NADP+ => H+ + L-erythro-4-hydroxyglutamate + NADPH  (mitochondria)
   Genes: ALDH4A1
   Evidence: PMID 1286669, 2211729
   KEGG R04445; MetaNetX MNXR105368 Closed in the default model.

61. MAR08096, EC 1.5.1.12
   H+ + H2O + L-1-pyrroline-3-hydroxy-5-carboxylate => L-4-hydroxyglutamate semialdehyde  (mitochondria)
   Genes: ALDH4A1
   KEGG R04443; MetaNetX MNXR102617 Closed in the default model.

62. MAR04781, EC 1.5.1.2
   NADP+ + trans-4-hydroxy-L-proline => 2 H+ + L-1-pyrroline-3-hydroxy-5-carboxylate + NADPH  (mitochondria)
   Genes: PYCR3 or PYCR2 or PYCR1 or LEFTY1
   Evidence: PMID 12514185, 3768405, 6250440, 675382
   KEGG R03293; MetaNetX MNXR100699

63. MAR08611, EC 1.5.99.8
   FAD + proline => 1-pyrroline-5-carboxylate + FADH2 + H+  (mitochondria)
   Genes: PRODH or PRODH2
   KEGG R10507; MetaNetX MNXR103187 Closed in the default model.

64. MAR03838, EC 1.5.99.8
   1-pyrroline-5-carboxylate + H+ + ubiquinol => proline + ubiquinone  (mitochondria)
   Genes: PRODH or PRODH2
   Evidence: PMID 18506409 Closed in the default model.

65. MAR08609, EC 1.5.1.2
   1-pyrroline-5-carboxylate + 2 H+ + NADPH => NADP+ + proline  (mitochondria)
   Genes: PYCR3 or PYCR2 or PYCR1 or LEFTY1
   KEGG R01251; MetaNetX MNXR102302 Closed in the default model.

Genes: ALDH4A1, OAT, OTC, ARG2, ARG1, PYCR3, PYCR2, PYCR1, LEFTY1, PRODH, PRODH2, ALDH18A1, CA5B, CA5A, NOS2, NOS1, NOS3, AMD1, SRM, SMS, AZIN2, ODC1, AOC1, AOC3, AOC2, AGMAT, GAMT, P4HA2, P4HA1, P4HA3, GOT1, GOT2, HOGA1, MTAP, SAT1, SAT2, DHPS, NAGS, ABHD14A-ACY1, ACY1, CKM, CKMT2, CKB, CKMT1A, CKMT1B, SARDH, MAOB, MAOA, ALDH3A2, ALDH2, ALDH1B1, ALDH9A1, ALDH7A1

Subsystem: Arginine and proline metabolism